BF_RA_Cellulose (itsamit/BovineGut): Terpenoid backbone biosynthesis
Organism: an organism or community that the file does not name
25 reactions and 20 genes.
The model file names no subsystems; reactions are grouped by the subsystem or pathway that their identifiers have in BiGG, VMH, KEGG or MetaCyc, so a group may be only a fragment of its pathway.

1. 1-Deoxy-D-xylulose-5-phosphate isomeroreductase, EC 1.1.1.267
   2-C-methyl-D-erythritol4-phosphate + NADP ⇌ 1-deoxy-D-xylulose5-phosphate + NADPH + H+  (c0ra)
   Genes: fig|6666666.1104744.peg.2296

2. ATP:(R)-mevalonate 5-phosphotransferase, EC 2.7.1.36
   Mevalonic acid + ATP ⇌ 5-phosphomevalonate + ADP + H+  (c0ra)
   Genes: fig|6666666.1104744.peg.704

3. CTP: 2-C-Methyl-D-erythritol 4-phosphate cytidylyltransferase, EC 2.7.7.60
   CTP + 2-C-methyl-D-erythritol4-phosphate ⇌ PPi + 4--cytidine5-diphospho-2-C-methyl-D-erythritol  (c0ra)
   Genes: fig|6666666.1104744.peg.1699 or fig|6666666.1104744.peg.3242 or fig|6666666.1104744.peg.3240

4. ATP 4 Cytidine 5 diphospho 2 C methyl D erythritol 2 phosphotransferase, EC 2.7.1.148
   4--cytidine5-diphospho-2-C-methyl-D-erythritol + ATP ⇌ ADP + H+ + 2-phospho-4--cytidine5-diphospho-2-C-methyl-D-erythritol  (c0ra)
   Genes: fig|6666666.1104744.peg.1896

5. 2 Phospho 4 cytidine 5 diphospho 2 C methyl D erythritol CMP lyase cyclizing, EC 4.6.1.12
   2-phospho-4--cytidine5-diphospho-2-C-methyl-D-erythritol ⇌ 2-C-methyl-D-erythritol2-4-cyclodiphosphate + CMP  (c0ra)
   Genes: fig|6666666.1104744.peg.3206

6. Isopentenyl-diphosphate delta3-delta2-isomerase, EC 5.3.3.2
   DMAPP → Isopentenyldiphosphate  (c0ra)
   Genes: unknown gene

7. trans trans Farnesyl diphosphate isopentenyl diphosphate farnesyltranstransferase, EC 2.5.1.29
   Isopentenyldiphosphate + Farnesyldiphosphate → Geranylgeranyl diphosphate + PPi + H+  (c0ra)
   Genes: fig|6666666.1104744.peg.343

8. Dimethylallyl-diphosphate:isopentenyl-diphosphate, EC 2.5.1.1
   Isopentenyldiphosphate + DMAPP ⇌ Geranyldiphosphate + PPi + H+  (c0ra)
   Genes: unknown genes and (fig|6666666.1104744.peg.2126)

9. Geranyl-diphosphate:isopentenyl-diphosphate geranyltrans-transferase, EC 2.5.1.10
   Isopentenyldiphosphate + Geranyldiphosphate ⇌ PPi + H+ + Farnesyldiphosphate  (c0ra)
   Genes: unknown genes and (fig|6666666.1104744.peg.2126)) or fig|6666666.1104744.peg.2126

10. Undecaprenyl diphosphate synthase, EC 2.5.1.31
   8 Isopentenyldiphosphate + Farnesyldiphosphate ⇌ Bactoprenyl diphosphate + 8 PPi + 8 H+  (c0ra)
   Genes: fig|6666666.1104744.peg.2298

11. (2E,6E)-farnesyl-diphosphate:isopentenyl-diphosphate farnesyltranstransferase (adding 3 isopentenyl units), EC 2.5.1.83
   3 Isopentenyldiphosphate + Farnesyldiphosphate → 3 PPi + 3 H+ + all-trans-Hexaprenyl diphosphate  (c0ra)

12. isopentenyl-diphosphate:NAD(P)+ oxidoreductase, EC 1.17.1.2
   1-Hydroxy-2-methyl-2-butenyl 4-diphosphate + NADPH + H+ → H2O + NADP + Isopentenyldiphosphate  (c0ra)

13. dimethyallyl diphosphate:NADP+ oxidoreductase, EC 1.17.1.2
   1-Hydroxy-2-methyl-2-butenyl 4-diphosphate + NADPH + H+ → DMAPP + H2O + NADP  (c0bf)
   Genes: fig|6666666.1032887.peg.3748

14. Dimethylallyl-diphosphate:isopentenyl-diphosphate, EC 2.5.1.1
   Isopentenyldiphosphate + DMAPP → Geranyldiphosphate + PPi + H+  (c0bf)
   Genes: unknown gene and (fig|6666666.1032887.peg.3363) and unknown genes

15. Geranyl-diphosphate:isopentenyl-diphosphate geranyltrans-transferase, EC 2.5.1.10
   Isopentenyldiphosphate + Geranyldiphosphate → PPi + H+ + Farnesyldiphosphate  (c0bf)
   Genes: unknown genes and (fig|6666666.1032887.peg.3363) and unknown gene) or fig|6666666.1032887.peg.3363

16. trans trans Farnesyl diphosphate isopentenyl diphosphate farnesyltranstransferase, EC 2.5.1.29
   Isopentenyldiphosphate + Farnesyldiphosphate → Geranylgeranyl diphosphate + PPi + H+  (c0bf)
   Genes: fig|6666666.1032887.peg.2249

17. Undecaprenyl diphosphate synthase, EC 2.5.1.31
   8 Isopentenyldiphosphate + Farnesyldiphosphate ⇌ Bactoprenyl diphosphate + 8 PPi + 8 H+  (c0bf)
   Genes: fig|6666666.1032887.peg.3337

18. 1-Deoxy-D-xylulose-5-phosphate isomeroreductase, EC 1.1.1.267
   2-C-methyl-D-erythritol4-phosphate + NADP ⇌ 1-deoxy-D-xylulose5-phosphate + NADPH + H+  (c0bf)
   Genes: fig|6666666.1032887.peg.3339

19. 1-hydroxy-2-methyl-2-(E)-butenyl 4-diphosphate reductase (dmpp), EC 1.17.1.2
   NADH + H+ + 1-Hydroxy-2-methyl-2-butenyl 4-diphosphate → H2O + NAD + DMAPP  (c0bf)
   Genes: fig|6666666.1032887.peg.3748

20. ATP:(R)-mevalonate 5-phosphotransferase, EC 2.7.1.36
   Mevalonic acid + ATP ⇌ 5-phosphomevalonate + ADP + H+  (c0bf)
   Genes: fig|6666666.1032887.peg.825 or fig|6666666.1032887.peg.1024

21. isopentenyl diphosphate NAD plus oxidoreductase, EC 1.17.1.2
   NADH + H+ + 1-Hydroxy-2-methyl-2-butenyl 4-diphosphate → H2O + NAD + Isopentenyldiphosphate  (c0bf)
   Genes: fig|6666666.1032887.peg.3748

22. CTP: 2-C-Methyl-D-erythritol 4-phosphate cytidylyltransferase, EC 2.7.7.60
   CTP + 2-C-methyl-D-erythritol4-phosphate ⇌ PPi + 4--cytidine5-diphospho-2-C-methyl-D-erythritol  (c0bf)
   Genes: fig|6666666.1032887.peg.1892

23. ATP 4 Cytidine 5 diphospho 2 C methyl D erythritol 2 phosphotransferase, EC 2.7.1.148
   4--cytidine5-diphospho-2-C-methyl-D-erythritol + ATP ⇌ ADP + H+ + 2-phospho-4--cytidine5-diphospho-2-C-methyl-D-erythritol  (c0bf)
   Genes: fig|6666666.1032887.peg.3126

24. 2 Phospho 4 cytidine 5 diphospho 2 C methyl D erythritol CMP lyase cyclizing, EC 4.6.1.12
   2-phospho-4--cytidine5-diphospho-2-C-methyl-D-erythritol ⇌ 2-C-methyl-D-erythritol2-4-cyclodiphosphate + CMP  (c0bf)
   Genes: fig|6666666.1032887.peg.2467

25. isopentenyl-diphosphate:NAD(P)+ oxidoreductase, EC 1.17.1.2
   NADPH + H+ + 1-Hydroxy-2-methyl-2-butenyl 4-diphosphate → H2O + NADP + Isopentenyldiphosphate  (c0bf)
   Genes: fig|6666666.1032887.peg.3748